# Cardiolipin Biosynthesis CL(8:0/12:0/a-13:0/14:0) (SMP0668226)

Organism: Rattus norvegicus
Category: Metabolite Pathway / Metabolic
Propagated by homology from SMP0227228

## Description
Cardiolipin (CL) is an important component of the inner mitochondrial membrane where it constitutes about 20% of the total lipid composition. It is essential for the optimal function of numerous enzymes that are involved in mitochondrial energy metabolism (Wikipedia). Cardiolipin biosynthesis occurs mainly in the mitochondria, but there also exists an alternative synthesis route for CDP-diacylglycerol that takes place in the endoplasmic reticulum. This second route may supplement this pathway. All membrane-localized enzymes are coloured dark green in the image. First, dihydroxyacetone phosphate (or glycerone phosphate) from glycolysis is used by the cytosolic enzyme glycerol-3-phosphate dehydrogenase [NAD(+)] to synthesize sn-glycerol 3-phosphate. Second, the mitochondrial outer membrane enzyme glycerol-3-phosphate acyltransferase esterifies an acyl-group to the sn-1 position of sn-glycerol 3-phosphate to form 1-acyl-sn-glycerol 3-phosphate (lysophosphatidic acid or LPA). Third, the enzyme 1-acyl-sn-glycerol-3-phosphate acyltransferase converts LPA into phosphatidic acid (PA or 1,2-diacyl-sn-glycerol 3-phosphate) by esterifying an acyl-group to the sn-2 position of the glycerol backbone. PA is then transferred to the inner mitochondrial membrane to continue cardiolipin synthesis. Fourth, magnesium-dependent phosphatidate cytidylyltransferase catalyzes the conversion of PA into CDP-diacylglycerol. Fifth, CDP-diacylglycerol--glycerol-3-phosphate 3-phosphatidyltransferase synthesizes phosphatidylglycerophosphate (PGP). Sixth, phosphatidylglycerophosphatase and protein-tyrosine phosphatase dephosphorylates PGP to form phosphatidylglycerol (PG). Last, cardiolipin synthase catalyzes the synthesis of cardiolipin by transferring a phosphatidyl group from a second CDP-diacylglycerol to PG. It requires a divalent metal cation cofactor.

## References
PMID 15057822, PMID 22673903, PMID 15489334, PMID 15632090